A KEGG organism pathway
Organism: Leucobacter muris (Prokaryotes > Bacteria > Actinomycetota > Leucobacter)
Genes are placed on KEGG's reference pathway by orthology. The organism may not use every step.
Only part of this genome's gene assignments is listed here.

## Reaction sequence 1 (genes listed for only part of it)
(1) alpha-D-Glucose => alpha-D-Glucose 6-phosphate. Reaction R01786 or R02189 or R09085.
(2) alpha-D-Glucose 6-phosphate <=> D-Fructose 6-phosphate. Reaction R13199.
(3) D-Fructose 6-phosphate => D-Fructose 1,6-bisphosphate. ATP + D-Fructose 6-phosphate <=> ADP + D-Fructose 1,6-bisphosphate (R00756, EC 2.7.1.11). Catalysed by ATP-dependent phosphofructokinase / diphosphate-dependent phosphofructokinase: Leucomu_01840.
(4) D-Fructose 1,6-bisphosphate <=> Glycerone phosphate + D-Glyceraldehyde 3-phosphate (R01068, EC 4.1.2.13). Catalysed by fructose-bisphosphate aldolase, class II: Leucomu_03285.
(5) Glycerone phosphate <=> D-Glyceraldehyde 3-phosphate. D-Glyceraldehyde 3-phosphate <=> Glycerone phosphate (R01015, EC 5.3.1.1). Catalysed by triosephosphate isomerase (TIM): Leucomu_08155.
(6) D-Glyceraldehyde 3-phosphate <=> 3-Phospho-D-glyceroyl phosphate. D-Glyceraldehyde 3-phosphate + Orthophosphate + NAD+ <=> 3-Phospho-D-glyceroyl phosphate + NADH + H+ (R01061, EC 1.2.1.12). Catalysed by glyceraldehyde 3-phosphate dehydrogenase (phosphorylating): Leucomu_07620.
(7) 3-Phospho-D-glyceroyl phosphate <=> 3-Phospho-D-glycerate. Reaction R01512.
(8) 3-Phospho-D-glycerate <=> 2-Phospho-D-glycerate. 2-Phospho-D-glycerate <=> 3-Phospho-D-glycerate (R01518, EC 5.4.2.11). Catalysed by 2,3-bisphosphoglycerate-dependent phosphoglycerate mutase: Leucomu_02660.
(9) 2-Phospho-D-glycerate <=> Phosphoenolpyruvate. 2-Phospho-D-glycerate <=> Phosphoenolpyruvate + H2O (R00658, EC 4.2.1.11). Catalysed by enolase 1/2/3: Leucomu_04750.
(10) Phosphoenolpyruvate => Pyruvate. ATP + Pyruvate <=> ADP + Phosphoenolpyruvate (R00200, EC 2.7.1.40). Catalysed by pyruvate kinase: pyk (Leucomu_08855).

## Reaction sequence 2
(1) D-Fructose 6-phosphate + D-Glyceraldehyde 3-phosphate <=> D-Erythrose 4-phosphate + D-Xylulose 5-phosphate (R01067, EC 2.2.1.1). Catalysed by transketolase: Leucomu_08180.
(2) D-Erythrose 4-phosphate + D-Fructose 6-phosphate <=> Sedoheptulose 7-phosphate + D-Glyceraldehyde 3-phosphate. Sedoheptulose 7-phosphate + D-Glyceraldehyde 3-phosphate <=> D-Erythrose 4-phosphate + D-Fructose 6-phosphate (R08575, EC 2.2.1.2). Catalysed by transaldolase: tal (Leucomu_08175).
(3) Sedoheptulose 7-phosphate + D-Glyceraldehyde 3-phosphate <=> D-Ribose 5-phosphate + D-Xylulose 5-phosphate (R01641, EC 2.2.1.1). Catalysed by transketolase: Leucomu_08180.
(4) D-Xylulose 5-phosphate <=> D-Ribulose 5-phosphate. D-Ribulose 5-phosphate <=> D-Xylulose 5-phosphate (R01529, EC 5.1.3.1). Catalysed by ribulose-phosphate 3-epimerase: rpe (Leucomu_08915).
(5) D-Ribulose 5-phosphate <=> D-Ribose 5-phosphate. D-Ribose 5-phosphate <=> D-Ribulose 5-phosphate (R01056, EC 5.3.1.6). Catalysed by ribose 5-phosphate isomerase B: Leucomu_06685.

## Reaction sequence 3
(1) 2-Oxoglutarate + Enzyme N6-(lipoyl)lysine => [Dihydrolipoyllysine-residue succinyltransferase] S-succinyldihydrolipoyllysine. 2-Oxoglutarate + Thiamin diphosphate <=> 3-Carboxy-1-hydroxypropyl-ThPP + CO2 (R00621, EC 1.2.4.2). Catalysed by multifunctional 2-oxoglutarate metabolism enzyme: Leucomu_04595. Then: 3-Carboxy-1-hydroxypropyl-ThPP + Enzyme N6-(lipoyl)lysine <=> [Dihydrolipoyllysine-residue succinyltransferase] S-succinyldihydrolipoyllysine + Thiamin diphosphate (R03316, EC 1.2.4.2). Catalysed by multifunctional 2-oxoglutarate metabolism enzyme: Leucomu_04595. Alternatively: 2-Oxoglutarate + Enzyme N6-(lipoyl)lysine <=> [Dihydrolipoyllysine-residue succinyltransferase] S-succinyldihydrolipoyllysine + CO2 (R01700, EC 1.2.4.2). Catalysed by multifunctional 2-oxoglutarate metabolism enzyme: Leucomu_04595.
(2) [Dihydrolipoyllysine-residue succinyltransferase] S-succinyldihydrolipoyllysine => Succinyl-CoA + Enzyme N6-(dihydrolipoyl)lysine. Succinyl-CoA + Enzyme N6-(dihydrolipoyl)lysine <=> CoA + [Dihydrolipoyllysine-residue succinyltransferase] S-succinyldihydrolipoyllysine (R02570, EC 2.3.1.61). Catalysed by multifunctional 2-oxoglutarate metabolism enzyme: Leucomu_04595.
(3) Enzyme N6-(dihydrolipoyl)lysine => Enzyme N6-(lipoyl)lysine. Enzyme N6-(dihydrolipoyl)lysine + NAD+ <=> Enzyme N6-(lipoyl)lysine + NADH + H+ (R07618, EC 1.8.1.4). Catalysed by dihydrolipoyl dehydrogenase: lpdA (Leucomu_07700).
(4) Succinyl-CoA <=> Succinate. ATP + Succinate + CoA <=> ADP + Orthophosphate + Succinyl-CoA (R00405, EC 6.2.1.5). Catalysed by succinyl-CoA synthetase alpha subunit: sucD (Leucomu_04430).
(5) Succinate <=> Fumarate. Quinone + Succinate <=> Hydroquinone + Fumarate (R02164, EC 1.3.5.1). Catalysed by succinate dehydrogenase flavoprotein subunit: Leucomu_11025; succinate dehydrogenase iron-sulfur subunit: Leucomu_13720; succinate dehydrogenase cytochrome b subunit: sdhC (Leucomu_13735); succinate dehydrogenase membrane anchor subunit: Leucomu_13730.
(6) Fumarate <=> (S)-Malate. (S)-Malate <=> Fumarate + H2O (R01082, EC 4.2.1.2). Catalysed by fumarate hydratase, class II: Leucomu_03250.
(7) (S)-Malate <=> Oxaloacetate. (S)-Malate + NAD+ <=> Oxaloacetate + NADH + H+ (R00342, EC 1.1.1.37). Catalysed by malate dehydrogenase: Leucomu_05940.

## Reaction sequence 4
(1) 3-Phospho-D-glycerate => 3-Phosphonooxypyruvate. 3-Phospho-D-glycerate + NAD+ <=> 3-Phosphonooxypyruvate + NADH + H+ (R01513, EC 1.1.1.95). Catalysed by D-3-phosphoglycerate dehydrogenase / 2-oxoglutarate reductase: Leucomu_05115, Leucomu_14665.
(2) 3-Phosphonooxypyruvate => O-Phospho-L-serine. O-Phospho-L-serine + 2-Oxoglutarate <=> 3-Phosphonooxypyruvate + L-Glutamate (R04173, EC 2.6.1.52). Catalysed by phosphoserine aminotransferase: Leucomu_11385.
(3) O-Phospho-L-serine => L-Serine. O-Phospho-L-serine + H2O <=> L-Serine + Orthophosphate (R00582, EC 3.1.3.3). Catalysed by phosphoserine phosphatase: serB (Leucomu_08290).

## Reaction sequence 5 (genes listed for only part of it)
(1) Acetyl-CoA + Oxaloacetate <=> Citrate. Reaction R00351.
(2) Citrate => cis-Aconitate. Citrate <=> cis-Aconitate + H2O (R01325, EC 4.2.1.3). Catalysed by aconitate hydratase A / 2-methylisocitrate dehydratase: acnA (Leucomu_07770).
(3) cis-Aconitate => Isocitrate. Isocitrate <=> cis-Aconitate + H2O (R01900, EC 4.2.1.3). Catalysed by aconitate hydratase A / 2-methylisocitrate dehydratase: acnA.
(4) Isocitrate => Glyoxylate. Isocitrate <=> Succinate + Glyoxylate (R00479, EC 4.1.3.1). Catalysed by isocitrate/methylisocitrate lyase: Leucomu_06800.
(5) Acetyl-CoA + Glyoxylate <=> (S)-Malate. (S)-Malate + CoA <=> Acetyl-CoA + H2O + Glyoxylate (R00472, EC 2.3.3.9). Catalysed by malate synthase: aceB (Leucomu_09185).
(6) (S)-Malate <=> Oxaloacetate. Reaction R00342 (Leucomu_05940), as in step 7 of reaction sequence 3.

## Reaction sequence 6
(1) L-Serine => O-Acetyl-L-serine. L-Serine + Acetyl-CoA <=> O-Acetyl-L-serine + CoA (R00586, EC 2.3.1.30). Catalysed by serine O-acetyltransferase: cysE (Leucomu_10560).
(2) O-Acetyl-L-serine + Hydrogen sulfide => L-Cysteine. O-Acetyl-L-serine + Hydrogen sulfide <=> L-Cysteine + Acetate (R00897, EC 2.5.1.47). Catalysed by cysteine synthase: cysK (Leucomu_10555).

## Reaction sequence 7 (genes listed for only part of it)
(1) Oxaloacetate + Acetyl-CoA <=> Citrate. Reaction R00351.
(2) Citrate => Isocitrate. Reaction R01325 (acnA), as in step 2 of reaction sequence 5. Then: Reaction R01900 (acnA), as in step 3 of reaction sequence 5. Alternatively: Citrate <=> Isocitrate (R01324, EC 4.2.1.3). Catalysed by aconitate hydratase A / 2-methylisocitrate dehydratase: acnA.
(3) Isocitrate => 2-Oxoglutarate. Isocitrate + NADP+ <=> Oxalosuccinate + NADPH + H+ (R01899, EC 1.1.1.42). Catalysed by isocitrate dehydrogenase: Leucomu_12140. Then: Oxalosuccinate <=> 2-Oxoglutarate + CO2 (R00268, EC 1.1.1.42). Catalysed by isocitrate dehydrogenase: Leucomu_12140. Alternatively: Isocitrate + NADP+ <=> 2-Oxoglutarate + CO2 + NADPH + H+ (R00267, EC 1.1.1.42). Catalysed by isocitrate dehydrogenase: Leucomu_12140.

## Reaction sequence 8
(1) Acetyl-CoA <=> Acetyl phosphate. Acetyl-CoA + Orthophosphate <=> CoA + Acetyl phosphate (R00230, EC 2.3.1.8). Catalysed by phosphate acetyltransferase: Leucomu_11950.
(2) Acetyl phosphate <=> Acetate. ATP + Acetate <=> ADP + Acetyl phosphate (R00315, EC 2.7.2.1). Catalysed by acetate kinase: Leucomu_11945.

## Reaction sequence 9 (genes listed for only part of it)
(1) CO2 + D-Ribulose 1,5-bisphosphate => 3-Phospho-D-glycerate. Reaction R00024.
(2) 3-Phospho-D-glycerate <=> 3-Phospho-D-glyceroyl phosphate. Reaction R01512.
(3) 3-Phospho-D-glyceroyl phosphate <=> D-Glyceraldehyde 3-phosphate. Reaction R01061 (Leucomu_07620), as in step 6 of reaction sequence 1.
(4) D-Glyceraldehyde 3-phosphate <=> Glycerone phosphate. Reaction R01015 (Leucomu_08155), as in step 5 of reaction sequence 1.
(5) D-Glyceraldehyde 3-phosphate + Glycerone phosphate <=> D-Fructose 1,6-bisphosphate. Reaction R01068 (Leucomu_03285), as in step 4 of reaction sequence 1.
(6) D-Fructose 1,6-bisphosphate => D-Fructose 6-phosphate. D-Fructose 1,6-bisphosphate + H2O <=> D-Fructose 6-phosphate + Orthophosphate (R00762, EC 3.1.3.11). Catalysed by fructose-1,6-bisphosphatase II: glpX (Leucomu_03290).
(7) D-Fructose 6-phosphate + D-Glyceraldehyde 3-phosphate <=> D-Erythrose 4-phosphate + D-Xylulose 5-phosphate. Reaction R01067 (Leucomu_08180), as in step 1 of reaction sequence 2.
(8) D-Erythrose 4-phosphate + Glycerone phosphate => Sedoheptulose 1,7-bisphosphate. Sedoheptulose 1,7-bisphosphate <=> Glycerone phosphate + D-Erythrose 4-phosphate (R01829, EC 4.1.2.13). Catalysed by fructose-bisphosphate aldolase, class II: Leucomu_03285.
(9) From the product of step 7: D-Erythrose 4-phosphate + D-Fructose 6-phosphate <=> Sedoheptulose 7-phosphate + D-Glyceraldehyde 3-phosphate. Reaction R08575 (tal), as in step 2 of reaction sequence 2.
(10) From the product of step 8: Sedoheptulose 1,7-bisphosphate => Sedoheptulose 7-phosphate. Reaction R01845.
(11) Sedoheptulose 7-phosphate + D-Glyceraldehyde 3-phosphate <=> D-Ribose 5-phosphate + D-Xylulose 5-phosphate. Reaction R01641 (Leucomu_08180), as in step 3 of reaction sequence 2.
(12) D-Ribose 5-phosphate <=> D-Ribulose 5-phosphate. Reaction R01056 (Leucomu_06685), as in step 5 of reaction sequence 2.
(13) From the product of step 11: D-Xylulose 5-phosphate <=> D-Ribulose 5-phosphate. Reaction R01529 (rpe), as in step 4 of reaction sequence 2.
(14) D-Ribulose 5-phosphate => D-Ribulose 1,5-bisphosphate. Reaction R01523.

## Reaction sequence 10 (genes listed for only part of it)
(1) beta-D-Glucose 6-phosphate => D-Glucono-1,5-lactone 6-phosphate. Reaction R02736 or R10907.
(2) D-Glucono-1,5-lactone 6-phosphate => 6-Phospho-D-gluconate. D-Glucono-1,5-lactone 6-phosphate + H2O <=> 6-Phospho-D-gluconate (R02035, EC 3.1.1.31). Catalysed by 6-phosphogluconolactonase: pgl (Leucomu_08250).
(3) 6-Phospho-D-gluconate => D-Ribulose 5-phosphate. 6-Phospho-D-gluconate + NADP+ <=> D-Ribulose 5-phosphate + CO2 + NADPH + H+ (R01528, EC 1.1.1.44). Catalysed by 6-phosphogluconate dehydrogenase: gnd (Leucomu_06615), gndA (Leucomu_08245). Alternatively: 6-Phospho-D-gluconate + NAD+ <=> D-Ribulose 5-phosphate + CO2 + NADH + H+ (R10221, EC 1.1.1.343). Catalysed by 6-phosphogluconate dehydrogenase: gnd, gndA.
(4) D-Ribulose 5-phosphate <=> D-Xylulose 5-phosphate. Reaction R01529 (rpe), as in step 4 of reaction sequence 2.
(5) From the product of step 3: D-Ribulose 5-phosphate <=> D-Ribose 5-phosphate. Reaction R01056 (Leucomu_06685), as in step 5 of reaction sequence 2.
(6) D-Ribose 5-phosphate + D-Xylulose 5-phosphate <=> Sedoheptulose 7-phosphate + D-Glyceraldehyde 3-phosphate. Reaction R01641 (Leucomu_08180), as in step 3 of reaction sequence 2.
(7) Sedoheptulose 7-phosphate + D-Glyceraldehyde 3-phosphate <=> D-Erythrose 4-phosphate + D-Fructose 6-phosphate. Reaction R08575 (tal), as in step 2 of reaction sequence 2.
(8) D-Erythrose 4-phosphate + D-Xylulose 5-phosphate <=> D-Fructose 6-phosphate + D-Glyceraldehyde 3-phosphate. Reaction R01067 (Leucomu_08180), as in step 1 of reaction sequence 2.
(9) D-Fructose 6-phosphate <=> alpha-D-Glucose 6-phosphate. Reaction R13199.
(10) alpha-D-Glucose 6-phosphate => beta-D-Glucose 6-phosphate. Reaction R02739.

## Further reactions
Acetyl-CoA => Malonyl-CoA. ATP + Acetyl-CoA + HCO3- <=> ADP + Orthophosphate + Malonyl-CoA (R00742, EC 6.4.1.2). Catalysed by acetyl-CoA carboxylase, biotin carboxylase subunit: Leucomu_00415; acetyl-CoA carboxylase biotin carboxyl carrier protein: Leucomu_00410; acetyl-CoA/propionyl-CoA/long-chain acyl-CoA carboxylase, biotin carboxylase, biotin carboxyl carrier protein: Leucomu_12565.
Propanoyl-CoA => (S)-Methylmalonyl-CoA. ATP + Propanoyl-CoA + HCO3- <=> ADP + Orthophosphate + (S)-Methylmalonyl-CoA (R01859, EC 6.4.1.3). Catalysed by acetyl-CoA/propionyl-CoA/long-chain acyl-CoA carboxylase, biotin carboxylase, biotin carboxyl carrier protein: Leucomu_12565.
Glycine => L-Serine. 5,10-Methylenetetrahydrofolate + Glycine + H2O <=> Tetrahydrofolate + L-Serine (R00945, EC 2.1.2.1). Catalysed by glycine hydroxymethyltransferase: Leucomu_12325.
Glycine => Ammonia. Glycine + Tetrahydrofolate + NAD+ <=> 5,10-Methylenetetrahydrofolate + Ammonia + CO2 + NADH + H+ (R01221, EC 1.4.1.27). Catalysed by dihydrolipoyl dehydrogenase: lpdA.
Acetate => Acetyl-CoA. ATP + Acetate + CoA <=> AMP + Diphosphate + Acetyl-CoA (R00235, EC 6.2.1.1). Catalysed by acetyl-CoA synthetase: Leucomu_12845.
Dihydrolipoylprotein => Lipoylprotein. Dihydrolipoylprotein + NAD+ <=> Lipoylprotein + NADH + H+ (R03815, EC 1.8.1.4). Catalysed by dihydrolipoyl dehydrogenase: lpdA.
D-Ribose 5-phosphate <=> 5-Phospho-alpha-D-ribose 1-diphosphate. ATP + D-Ribose 5-phosphate <=> AMP + 5-Phospho-alpha-D-ribose 1-diphosphate (R01049, EC 2.7.6.1). Catalysed by ribose-phosphate pyrophosphokinase: Leucomu_10330.
(Z)-But-2-ene-1,2,3-tricarboxylate <=> (2S,3R)-3-Hydroxybutane-1,2,3-tricarboxylate. (2S,3R)-3-Hydroxybutane-1,2,3-tricarboxylate <=> (Z)-But-2-ene-1,2,3-tricarboxylate + H2O (R04425, EC 4.2.1.99). Catalysed by aconitate hydratase A / 2-methylisocitrate dehydratase: acnA.
Pyruvate => Acetyl-CoA. Pyruvate + CoA + NAD+ <=> Acetyl-CoA + CO2 + NADH + H+ (R00209, EC 1.2.1.104). Catalysed by pyruvate dehydrogenase E1 component: aceE (Leucomu_07580); dihydrolipoyl dehydrogenase: lpdA; pyruvate dehydrogenase E2 component (dihydrolipoyllysine-residue acetyltransferase): sucB (Leucomu_07695).
2-Oxoglutarate => Succinyl-CoA. 2-Oxoglutarate + CoA + NAD+ <=> Succinyl-CoA + CO2 + NADH + H+ (R08549, EC 1.2.1.105). Catalysed by dihydrolipoyl dehydrogenase: lpdA; multifunctional 2-oxoglutarate metabolism enzyme: Leucomu_04595.
L-Serine => Ammonia + Pyruvate. L-Serine <=> Pyruvate + Ammonia (R00220, EC 4.3.1.19). Catalysed by threonine dehydratase: Leucomu_01935.
Formate => CO2. Formate + NAD+ <=> H+ + CO2 + NADH (R00519, EC 1.17.1.9). Catalysed by formate dehydrogenase major subunit: Leucomu_03740; formate dehydrogenase iron-sulfur subunit: Leucomu_03750.
Formaldehyde => Formate. Formaldehyde + NAD+ + H2O <=> Formate + NADH + H+ (R00604, EC 1.2.1.46). Catalysed by glutathione-independent formaldehyde dehydrogenase: fdhA (Leucomu_03710).
Formaldehyde => Formate. S-(Hydroxymethyl)glutathione + NAD+ <=> S-Formylglutathione + NADH + H+ (R06983, EC 1.1.1.284). Catalysed by S-(hydroxymethyl)glutathione dehydrogenase / alcohol dehydrogenase: Leucomu_10605.

## Other genes on the map
prpB (Leucomu_05495): methylisocitrate lyase [K03417; EC 4.1.3.30]

The pathway described above: Carbon metabolism - Leucobacter muris
KEGG pathway leu01200
Class: Pathway map

## Modules complete in this genome
Serine biosynthesis, glycerate-3P => serine (M00020)
Cysteine biosynthesis, serine => cysteine (M00021)
Citrate cycle, first carbon oxidation, oxaloacetate => 2-oxoglutarate (M00010)
Citrate cycle, second carbon oxidation, 2-oxoglutarate => oxaloacetate (M00011)
Glyoxylate cycle (M00012)
Glycolysis, core module involving three-carbon compounds (M00002)
PRPP biosynthesis, ribose-5P => PRPP (M00005)
Glycolysis (Embden-Meyerhof pathway), glucose => pyruvate (M00001)
Pentose phosphate pathway, non-oxidative phase, fructose-6P => ribose-5P (M00007)
Phosphate acetyltransferase-acetate kinase pathway, acetyl-CoA => acetate (M00579)
Pyruvate oxidation, pyruvate => acetyl-CoA (M00307)
Methylcitrate cycle (M00982)
